One subsystem of AGORA2 Escherichia albertii TW07627, a genome-scale metabolic model of Escherichia albertii TW07627, version 2.01: 13 reactions and 11 genes.

1. ATP:Pantothenate 4-Phosphotransferase, EC 2.7.1.33
   ATP + pantetheine <=> ADP + H+ + Pantetheine 4-phosphate  (cytosol)
   Genes: 502347.3.4605_7.peg

2. Phosphopantetheine Adenylyltransferase (Ec 2.7.7.3)
   ATP + H+ + Pantetheine 4-phosphate => Dephospho-CoA + Diphosphate  (cytosol)
   Genes: 502347.3.4389_15.peg

3. Dephospho Coenzyme A Kinase, EC 2.7.1.24
   ATP + Dephospho-CoA => ADP + CoA + H+  (cytosol)
   Genes: 502347.3.3608_12.peg

4. 2 dehydropantoate formaldehyde lyase 3 methyl 2 oxobutanoate forming
   2-Dehydropantoate <=> 3-methyl-2-oxobutanoate + formaldehyde  (cytosol)
   Genes: g.1841.peg.4147

5. 3-methyl-2-oxobutanoate hydroxymethyltransferase, EC 2.1.2.11
   3-methyl-2-oxobutanoate + H2O + 5,10-Methylenetetrahydrofolate => 2-Dehydropantoate + 5,6,7,8-Tetrahydrofolate  (cytosol)
   Genes: 502347.3.3575.peg

6. 2-dehydropantoate 2-reductase, EC 1.1.1.169
   2-Dehydropantoate + H+ + NADPH => NADP+ + (R)-Pantoate  (cytosol)
   Genes: 502347.3.2922.peg

7. pantothenate synthase, EC 6.3.2.1
   beta-alanine + ATP + (R)-Pantoate => AMP + H+ + (R)-Pantothenate + Diphosphate  (cytosol)
   Genes: 502347.3.3576.peg

8. Pantothenate Kinase, EC 2.7.1.33
   ATP + (R)-Pantothenate => D-4-Phosphopantothenate + ADP + H+  (cytosol)
   Genes: 502347.3.4605_7.peg

9. Phosphopantothenate-Cysteine Ligase, EC 6.3.2.-, 6.3.2.5
   D-4-Phosphopantothenate + ATP + L-cysteine => N-((R)-4-Phosphopantothenoyl)-L-cysteine + AMP + H+ + Diphosphate  (cytosol)
   Genes: 502347.3.peg.4384

10. Phosphopantothenoylcysteine Decarboxylase, EC 4.1.1.36
   N-((R)-4-Phosphopantothenoyl)-L-cysteine + H+ => CO2 + Pantetheine 4-phosphate  (cytosol)
   Genes: 502347.3.4384.peg

11. (R)-4-Phosphopantothenate:L-Cysteine Ligase Ec:6.3.2.5
   D-4-Phosphopantothenate + CTP + L-cysteine => N-((R)-4-Phosphopantothenoyl)-L-cysteine + CMP + H+ + Diphosphate  (cytosol)
   Genes: 502347.3.4384.peg

12. acyl-carrier protein synthase, EC 2.7.8.7
   apoprotein + CoA => acyl carrier protein + H+ + adenosine 3,5-bismonophosphate(4-)  (cytosol)
   Genes: g.1841.peg.397

13. [acyl-carrier-protein] phosphodiesterase, EC 3.1.4.14
   acyl carrier protein + H2O => apoprotein + H+ + Pantetheine 4-phosphate  (cytosol)
   Genes: g.1841.peg.2024

Genes: g.1841.peg.4147, g.1841.peg.397, g.1841.peg.2024, 502347.3.3608_12.peg, 502347.3.2922.peg, 502347.3.3575.peg, 502347.3.3576.peg, 502347.3.4605_7.peg, 502347.3.4384.peg, 502347.3.peg.4384, 502347.3.4389_15.peg

Subsystem: CoA synthesis